A KEGG organism pathway
Organism: Chlamydia trachomatis L2/434/Bu(i) (Prokaryotes > Bacteria > Chlamydiota > Chlamydia)
Derived from the reference map by orthology, which does not show that the pathway is active here.
Only part of this genome's gene assignments is listed here.

[Reaction sequence 1]
1) ADP => dADP. dADP + Thioredoxin disulfide + H2O <=> Thioredoxin + ADP (R02017, EC 1.17.4.1). Catalysed by ribonucleoside-diphosphate reductase alpha chain: CTLINITIAL_01070; ribonucleoside-diphosphate reductase beta chain: CTLINITIAL_01075.
2) dADP <=> dATP. ATP + dADP <=> ADP + dATP (R01137, EC 2.7.4.6). Catalysed by nucleoside-diphosphate kinase: ndk (CTLINITIAL_03975).
3) New starting compound: GDP => dGDP. dGDP + Thioredoxin disulfide + H2O <=> GDP + Thioredoxin (R02019, EC 1.17.4.1). Catalysed by ribonucleoside-diphosphate reductase alpha chain: CTLINITIAL_01070; ribonucleoside-diphosphate reductase beta chain: CTLINITIAL_01075.
4) dGDP <=> dGTP. ATP + dGDP <=> ADP + dGTP (R01857, EC 2.7.4.6). Catalysed by nucleoside-diphosphate kinase: ndk.
5) New starting compound: CDP => dCDP. dCDP + Thioredoxin disulfide + H2O <=> Thioredoxin + CDP (R02024, EC 1.17.4.1). Catalysed by ribonucleoside-diphosphate reductase alpha chain: CTLINITIAL_01070; ribonucleoside-diphosphate reductase beta chain: CTLINITIAL_01075.
6) dCDP <=> dCTP. ATP + dCDP <=> ADP + dCTP (R02326, EC 2.7.4.6). Catalysed by nucleoside-diphosphate kinase: ndk.
7) New starting compound: UDP <=> dUDP. dUDP + Thioredoxin disulfide + H2O <=> Thioredoxin + UDP (R02018, EC 1.17.4.1). Catalysed by ribonucleoside-diphosphate reductase alpha chain: CTLINITIAL_01070; ribonucleoside-diphosphate reductase beta chain: CTLINITIAL_01075.
8) dUDP <=> dUTP. ATP + dUDP <=> ADP + dUTP (R02331, EC 2.7.4.6). Catalysed by nucleoside-diphosphate kinase: ndk.

[Reaction sequence 2]
1) UMP <=> UDP. ATP + UMP <=> ADP + UDP (R00158, EC 2.7.4.22). Catalysed by uridylate kinase: CTLINITIAL_00250.
2) UDP <=> UTP. ATP + UDP <=> ADP + UTP (R00156, EC 2.7.4.6). Catalysed by nucleoside-diphosphate kinase: ndk.
3) UTP => CTP. ATP + UTP + Ammonia <=> ADP + Orthophosphate + CTP (R00571, EC 6.3.4.2). Catalysed by CTP synthase: pyrG (CTLINITIAL_02290). Alternatively: ATP + UTP + L-Glutamine + H2O <=> ADP + Orthophosphate + CTP + L-Glutamate (R00573, EC 6.3.4.2). Catalysed by CTP synthase: pyrG.
4) CTP <=> CDP. ATP + CDP <=> ADP + CTP (R00570, EC 2.7.4.6). Catalysed by nucleoside-diphosphate kinase: ndk.

[Reaction sequence 3 (genes listed for only part of it)]
1) UDP <=> dUDP. Reaction R02018 (CTLINITIAL_01070, CTLINITIAL_01075), as in step 7 of reaction sequence 1.
2) dUDP <=> dUTP. Reaction R02331 (ndk), as in step 8 of reaction sequence 1.
3) dUTP => dUMP. dUTP + H2O <=> dUMP + Diphosphate (R02100, EC 3.6.1.23). Catalysed by dUTP diphosphatase: CTLINITIAL_02840.
4) dUMP => dTMP. Reaction R02101 or R06613.
5) dTMP => dTDP. ATP + dTMP <=> ADP + dTDP (R02094, EC 2.7.4.9). Catalysed by dTMP kinase: CTLINITIAL_02315.
6) dTDP <=> dTTP. ATP + dTDP <=> ADP + dTTP (R02093, EC 2.7.4.6). Catalysed by nucleoside-diphosphate kinase: ndk.

[Reaction sequence 4 (genes listed for only part of it)]
1) AMP => IMP. Reaction R00181.
2) IMP => Inosine. IMP + H2O <=> Inosine + Orthophosphate (R01126, EC 3.1.3.5). Catalysed by 5'/3'-nucleotidase: CTLINITIAL_02465.
3) From the substrate of step 1: AMP => Adenosine. AMP + H2O <=> Adenosine + Orthophosphate (R00183, EC 3.1.3.5). Catalysed by 5'/3'-nucleotidase: CTLINITIAL_02465.
4) Adenosine => Inosine. Adenosine + H2O <=> Inosine + Ammonia (R01560, EC 3.5.4.4). Catalysed by purine-nucleoside/S-methyl-5'-thioadenosine phosphorylase / adenosine deaminase: CTLINITIAL_01650.
5) Inosine <=> Hypoxanthine. Inosine + Orthophosphate <=> Hypoxanthine + alpha-D-Ribose 1-phosphate (R01863, EC 2.4.2.1). Catalysed by purine-nucleoside/S-methyl-5'-thioadenosine phosphorylase / adenosine deaminase: CTLINITIAL_01650.
6) Hypoxanthine => Xanthine. Reaction R01768 or R01769.
7) Xanthine => Urate. Reaction R02103 or R02107.

[Reaction sequence 5 (genes listed for only part of it)]
1) IMP => N6-(1,2-Dicarboxyethyl)-AMP. Reaction R01135.
2) N6-(1,2-Dicarboxyethyl)-AMP => AMP. Reaction R01083.
3) AMP <=> ADP. ATP + AMP <=> 2 ADP (R00127, EC 2.7.4.3). Catalysed by adenylate kinase: CTLINITIAL_02020.
4) ADP <=> ATP. ATP + NDP <=> ADP + Nucleoside triphosphate (R00331, EC 2.7.4.6). Catalysed by nucleoside-diphosphate kinase: ndk.

[Reaction sequence 6 (genes listed for only part of it)]
1) IMP => Xanthosine 5'-phosphate. Reaction R01130.
2) Xanthosine 5'-phosphate => GMP. Reaction R01230 or R01231.
3) GMP <=> GDP. ATP + GMP <=> ADP + GDP (R00332, EC 2.7.4.8). Catalysed by guanylate kinase: CTLINITIAL_01510.
4) GDP <=> GTP. ATP + GDP <=> ADP + GTP (R00330, EC 2.7.4.6). Catalysed by nucleoside-diphosphate kinase: ndk.

[Reaction sequence 7 (genes listed for only part of it)]
1) GMP => Guanosine. GMP + H2O <=> Guanosine + Orthophosphate (R01227, EC 3.1.3.5). Catalysed by 5'/3'-nucleotidase: CTLINITIAL_02465.
2) Guanosine <=> Guanine. Guanosine + Orthophosphate <=> Guanine + alpha-D-Ribose 1-phosphate (R02147, EC 2.4.2.1). Catalysed by purine-nucleoside/S-methyl-5'-thioadenosine phosphorylase / adenosine deaminase: CTLINITIAL_01650.
3) Guanine => Xanthine. Reaction R01676.
4) Xanthine => Urate. Reaction R02103 or R02107.

[Further reactions]
* AMP => Adenine. AMP + H2O <=> Adenine + D-Ribose 5-phosphate (R00182, EC 3.2.2.4). Catalysed by AMP nucleosidase: CTLINITIAL_00645.
* dGMP => Deoxyguanosine. dGMP + H2O <=> Deoxyguanosine + Orthophosphate (R01968, EC 3.1.3.5). Catalysed by 5'/3'-nucleotidase: CTLINITIAL_02465.
* dGMP <=> dGDP. ATP + dGMP <=> ADP + dGDP (R02090, EC 2.7.4.8). Catalysed by guanylate kinase: CTLINITIAL_01510.
* UMP => Uridine. UMP + H2O <=> Uridine + Orthophosphate (R00963, EC 3.1.3.5). Catalysed by 5'/3'-nucleotidase: CTLINITIAL_02465.
* CMP => Cytidine. CMP + H2O <=> Cytidine + Orthophosphate (R00511, EC 3.1.3.5). Catalysed by 5'/3'-nucleotidase: CTLINITIAL_02465.
* CMP <=> CDP. ATP + CMP <=> ADP + CDP (R00512, EC 2.7.4.25). Catalysed by CMP/dCMP kinase: CTLINITIAL_03710.
* dUMP => dUDP. ATP + dUMP <=> ADP + dUDP (R02098, EC 2.7.4.9). Catalysed by dTMP kinase: CTLINITIAL_02315.
* dUMP => Deoxyuridine. dUMP + H2O <=> Deoxyuridine + Orthophosphate (R02102, EC 3.1.3.5). Catalysed by 5'/3'-nucleotidase: CTLINITIAL_02465.
* dCMP => Deoxycytidine. dCMP + H2O <=> Deoxycytidine + Orthophosphate (R01664, EC 3.1.3.5). Catalysed by 5'/3'-nucleotidase: CTLINITIAL_02465.
* dCMP <=> dCDP. ATP + dCMP <=> ADP + dCDP (R01665, EC 2.7.4.25). Catalysed by CMP/dCMP kinase: CTLINITIAL_03710.
* dCTP => dUTP. dCTP + H2O <=> dUTP + Ammonia (R02325, EC 3.5.4.13). Catalysed by dCTP deaminase: CTLINITIAL_01550.
* dTMP => Thymidine. dTMP + H2O <=> Thymidine + Orthophosphate (R01569, EC 3.1.3.5). Catalysed by 5'/3'-nucleotidase: CTLINITIAL_02465.
* Adenosine <=> Adenine. Adenosine + Orthophosphate <=> Adenine + alpha-D-Ribose 1-phosphate (R01561, EC 2.4.2.1). Catalysed by purine-nucleoside/S-methyl-5'-thioadenosine phosphorylase / adenosine deaminase: CTLINITIAL_01650.
* Xanthosine 5'-phosphate => Xanthosine. Xanthosine 5'-phosphate + H2O <=> Xanthosine + Orthophosphate (R02719, EC 3.1.3.5). Catalysed by 5'/3'-nucleotidase: CTLINITIAL_02465.
* XTP => Xanthosine 5'-phosphate. XTP + H2O <=> Xanthosine 5'-phosphate + Diphosphate (R02720, EC 3.6.1.66). Catalysed by XTP/dITP diphosphohydrolase: CTLINITIAL_04535.
* dIDP <=> dITP. ATP + dIDP <=> ADP + dITP (R03530, EC 2.7.4.6). Catalysed by nucleoside-diphosphate kinase: ndk.
* dITP => 2'-Deoxyinosine 5'-phosphate. dITP + H2O <=> 2'-Deoxyinosine 5'-phosphate + Diphosphate (R03531, EC 3.6.1.66). Catalysed by XTP/dITP diphosphohydrolase: CTLINITIAL_04535.
* 2'-Deoxyinosine 5'-phosphate => Deoxyinosine. 2'-Deoxyinosine 5'-phosphate + H2O <=> Deoxyinosine + Orthophosphate (R12958, EC 3.1.3.5). Catalysed by 5'/3'-nucleotidase: CTLINITIAL_02465.
* IDP <=> ITP. ATP + IDP <=> ADP + ITP (R00722, EC 2.7.4.6). Catalysed by nucleoside-diphosphate kinase: ndk.
* dAMP <=> dADP. ATP + dAMP <=> ADP + dADP (R01547, EC 2.7.4.3). Catalysed by adenylate kinase: CTLINITIAL_02020.
* dAMP => Deoxyadenosine. dAMP + H2O <=> Deoxyadenosine + Orthophosphate (R02088, EC 3.1.3.5). Catalysed by 5'/3'-nucleotidase: CTLINITIAL_02465.

Name of this pathway: Nucleotide metabolism - Chlamydia trachomatis L2/434/Bu(i)
KEGG pathway ctli01232
Class: Pathway map

[Modules complete in this genome]
* Pyrimidine ribonucleotide biosynthesis, UMP => UDP/UTP,CDP/CTP (M00052)
* Deoxyribonucleotide biosynthesis, ADP/GDP/CDP/UDP => dATP/dGTP/dCTP/dUTP (M00053)
